AGORA2 Escherichia coli Nissle 1917: Lysine metabolism
Organism: Escherichia coli Nissle 1917
21 reactions and 23 genes.

1. Lysine biosynthesis AAA pathway 2/AcetylCoA to Lysine (ACCOALYS2)
   N2-Acetyl-L-aminoadipyl-delta-phosphate + Nicotinamide adenine dinucleotide phosphate - reduced => N2-Acetyl-L-aminoadipate semialdehyde + Nicotinamide adenine dinucleotide phosphate + hydrogenphosphate  (cytosol)
   Genes: WP_000799949.1 or WP_001289179.1 or ECOLIN_RS19645

2. N2-(D-1-carboxylethyl)-L-lysine:NADP+ oxidoreductase (L-lysine-forming) (CELYSOR)
   Water + Lysopine + Nicotinamide adenine dinucleotide phosphate <=> proton + L-lysine + Nicotinamide adenine dinucleotide phosphate - reduced + Pyruvate  (cytosol)
   Genes: WP_001304841.1 or ECOLIN_RS02345

3. Lysine 2,3-aminomutase (EC 5.4.3.2) (LYSAM)
   L-lysine <=> (3S)-3,6-Diaminohexanoate  (cytosol)
   Genes: ECOLIN_RS24080

4. lysine decarboxylase (LYSDC), EC 4.1.1.18
   proton + L-lysine => 1,5-Diaminopentane + Carbon dioxide  (cytosol)
   Genes: (WP_001295380.1 or WP_000978663.1) or ECOLIN_RS23905 or ECOLIN_RS01010

5. Cadaverine aminotranferase (DAPAT)
   1,5-Diaminopentane + 2-Oxoglutarate => L-glutamate + Water + proton + Piperideine  (cytosol)

6. 5-aminopentanoate:2-oxoglutarate aminotransferase (APTNAT), EC 2.6.1.48
   5-Aminopentanoate + 2-Oxoglutarate <=> L-glutamate + 5-Oxopentanoate  (cytosol)

7. succinyldiaminopimelate transaminase (SDPTA), EC 2.6.1.17
   2-Oxoglutarate + N-Succinyl-LL-2,6-diaminoheptanedioate <=> L-glutamate + N-Succinyl-2-L-amino-6-oxoheptanedioate  (cytosol)
   Genes: 316435.3.597_8.peg

8. glutarate-semialdehyde:NAD+ oxidoreductase (OXPTNDH), EC 1.2.1.20
   Water + Nicotinamide adenine dinucleotide + 5-Oxopentanoate <=> Glutarate + 2 proton + Nicotinamide adenine dinucleotide - reduced  (cytosol)

9. glutaryl-CoA synthetase (GLCOAS), EC 6.2.1.6
   ATP + Coenzyme A + Glutarate => ADP + glutaryl-CoA(5-) + hydrogenphosphate  (cytosol)

10. Piperideine dehydrogenase (PPRDNDH), EC 1.5.1
   2 Water + Nicotinamide adenine dinucleotide + Piperideine => 5-Aminopentanoate + proton + Nicotinamide adenine dinucleotide - reduced  (cytosol)

11. Lysine racemase (LYSR)
   L-lysine <=> D-lysine  (cytosol)
   Genes: ECOLIN_RS13550

12. D-2,6-Diaminohexanoic acid 5,6-aminomutase (DAHAM)
   D-lysine <=> 2,5-Diaminohexanoate  (cytosol)
   Genes: WP_000045295.1

13. 4-hydroxy-tetrahydrodipicolinate synthase (4HTHDS)
   L-Aspartate 4-semialdehyde + Pyruvate <=> 4-hydroxy-tetrahydrodipicolinate + Water + proton  (cytosol)
   Genes: 316435.3.3454.peg or 316435.3.4748.peg

14. 4-hydroxy-tetrahydrodipicolinate reductase (4HTHDR)
   4-hydroxy-tetrahydrodipicolinate + proton + Nicotinamide adenine dinucleotide - reduced <=> Water + Nicotinamide adenine dinucleotide + 2,3,4,5-Tetrahydrodipicolinate  (cytosol)
   Genes: 316435.3.3573.peg

15. tetrahydrodipicolinate succinylase (THDPS), EC 2.3.1.117
   Water + Succinyl-CoA + 2,3,4,5-Tetrahydrodipicolinate => Coenzyme A + N-Succinyl-2-L-amino-6-oxoheptanedioate  (cytosol)
   Genes: 316435.3.3838.peg

16. N-acetyl-L,L-diaminopimelate deacetylase (DAPDA), EC 3.5.1.47
   Water + N6-Acetyl-LL-2,6-diaminoheptanedioate <=> LL-2,6-Diaminoheptanedioate + Acetate  (cytosol)
   Genes: 316435.3.67_17.peg

17. diaminopimelate epimerase (DAPE), EC 5.1.1.7
   LL-2,6-Diaminoheptanedioate <=> meso-2,6-Diaminoheptanedioate  (cytosol)
   Genes: ECOLIN_RS21865 or WP_001160646.1

18. diaminopimelate decarboxylase (DAPDC), EC 4.1.1.20
   meso-2,6-Diaminoheptanedioate + proton => Carbon dioxide + L-lysine  (cytosol)
   Genes: 316435.3.4428_21.peg

19. HMR 6975 (HMR_6975), EC 2.1.1.43
   S-Adenosyl-L-methionine + Peptidyl-L-lysine => Protein N6-Methyl-L-Lysine + S-Adenosyl-L-homocysteine  (cytosol)
   Genes: ECOLIN_RS13020

20. S-Adenosyl-L-Methionine:Cytochrome-C-L-Lysine N6-Methyltransferase (HMR_6976), EC 2.1.1.43
   Protein N6-Methyl-L-Lysine + S-Adenosyl-L-methionine => Protein N6,N6-dimethyl-L-lysine + S-Adenosyl-L-homocysteine  (cytosol)
   Genes: ECOLIN_RS13020

21. succinyl-diaminopimelate desuccinylase (SDPDS), EC 3.5.1.18
   Water + N-Succinyl-LL-2,6-diaminoheptanedioate => LL-2,6-Diaminoheptanedioate + Succinate  (cytosol)
   Genes: 316435.3.4741.peg